Glycerophospholipid metabolism in Saccharomyces cerevisiae S288C (part 3 of 10)
Subsystem of ecYeastGEM_Osm (SysBioChalmers/workshops), a genome-scale metabolic model of Saccharomyces cerevisiae S288C. It holds 1019 reactions and 41 genes.

223. PS decarboxylase (1-16:0, 2-16:1), vacuolar membrane (No1)
   phosphatidyl-L-serine (1-16:0, 2-16:1) [vacuolar membrane] + H+ [vacuolar membrane] + 0.0052083 prot_P53037 [cytoplasm] → CO2 [vacuolar membrane] + phosphatidylethanolamine (1-16:0, 2-16:1) [vacuolar membrane]
   Genes: PSD2 [YGR170W]

224. PS decarboxylase (1-16:1, 2-16:1), vacuolar membrane (No1)
   H+ [vacuolar membrane] + phosphatidyl-L-serine (1-16:1, 2-16:1) [vacuolar membrane] + 0.0052083 prot_P53037 [cytoplasm] → CO2 [vacuolar membrane] + phosphatidylethanolamine (1-16:1, 2-16:1) [vacuolar membrane]
   Genes: PSD2 [YGR170W]

225. PS decarboxylase (1-18:0, 2-16:1), vacuolar membrane (No1)
   H+ [vacuolar membrane] + phosphatidyl-L-serine (1-18:0, 2-16:1) [vacuolar membrane] + 0.0052083 prot_P53037 [cytoplasm] → CO2 [vacuolar membrane] + phosphatidylethanolamine (1-18:0, 2-16:1) [vacuolar membrane]
   Genes: PSD2 [YGR170W]

226. PS decarboxylase (1-18:1, 2-16:1), vacuolar membrane (No1)
   H+ [vacuolar membrane] + phosphatidyl-L-serine (1-18:1, 2-16:1) [vacuolar membrane] + 0.0052083 prot_P53037 [cytoplasm] → CO2 [vacuolar membrane] + phosphatidylethanolamine (1-18:1, 2-16:1) [vacuolar membrane]
   Genes: PSD2 [YGR170W]

227. PS decarboxylase (1-16:0, 2-18:1), vacuolar membrane (No1)
   H+ [vacuolar membrane] + phosphatidyl-L-serine (1-16:0, 2-18:1) [vacuolar membrane] + 0.0052083 prot_P53037 [cytoplasm] → CO2 [vacuolar membrane] + phosphatidylethanolamine (1-16:0, 2-18:1) [vacuolar membrane]
   Genes: PSD2 [YGR170W]

228. PS decarboxylase (1-16:1, 2-18:1), vacuolar membrane (No1)
   H+ [vacuolar membrane] + phosphatidyl-L-serine (1-16:1, 2-18:1) [vacuolar membrane] + 0.0052083 prot_P53037 [cytoplasm] → CO2 [vacuolar membrane] + phosphatidylethanolamine (1-16:1, 2-18:1) [vacuolar membrane]
   Genes: PSD2 [YGR170W]

229. PS decarboxylase (1-18:0, 2-18:1), vacuolar membrane (No1)
   H+ [vacuolar membrane] + phosphatidyl-L-serine (1-18:0, 2-18:1) [vacuolar membrane] + 0.0052083 prot_P53037 [cytoplasm] → CO2 [vacuolar membrane] + phosphatidylethanolamine (1-18:0, 2-18:1) [vacuolar membrane]
   Genes: PSD2 [YGR170W]

230. PS decarboxylase (1-18:1, 2-18:1), vacuolar membrane (No1)
   H+ [vacuolar membrane] + phosphatidyl-L-serine (1-18:1, 2-18:1) [vacuolar membrane] + 0.0052083 prot_P53037 [cytoplasm] → CO2 [vacuolar membrane] + phosphatidylethanolamine (1-18:1, 2-18:1) [vacuolar membrane]
   Genes: PSD2 [YGR170W]

231. PC phospholipase B (1-16:0, 2-16:1), cell envelope (No1)
   phosphatidylcholine (1-16:0, 2-16:1) [cell envelope] + H2O [cell envelope] + 2.6168e-07 prot_P39105 [cytoplasm] → H+ [cell envelope] + 1-acylglycerophosphocholine (16:0) [cell envelope] + palmitoleate [cell envelope]
   Genes: PLB1 [YMR008C]

232. LPC phospholipase B (16:0), cell envelope (No1)
   H2O [cell envelope] + 1-acylglycerophosphocholine (16:0) [cell envelope] + 2.6168e-07 prot_P39105 [cytoplasm] → H+ [cell envelope] + sn-glycero-3-phosphocholine [cell envelope] + palmitate [cell envelope]
   Genes: PLB1 [YMR008C]

233. PC phospholipase B (1-16:1, 2-16:1), cell envelope (No1)
   H2O [cell envelope] + phosphatidylcholine (1-16:1, 2-16:1) [cell envelope] + 2.6168e-07 prot_P39105 [cytoplasm] → H+ [cell envelope] + palmitoleate [cell envelope] + 1-acylglycerophosphocholine (16:1) [cell envelope]
   Genes: PLB1 [YMR008C]

234. LPC phospholipase B (16:1), cell envelope (No1)
   H2O [cell envelope] + 1-acylglycerophosphocholine (16:1) [cell envelope] + 2.6168e-07 prot_P39105 [cytoplasm] → H+ [cell envelope] + sn-glycero-3-phosphocholine [cell envelope] + palmitoleate [cell envelope]
   Genes: PLB1 [YMR008C]

235. PC phospholipase B (1-18:0, 2-16:1), cell envelope (No1)
   H2O [cell envelope] + phosphatidylcholine (1-18:0, 2-16:1) [cell envelope] + 2.6168e-07 prot_P39105 [cytoplasm] → H+ [cell envelope] + palmitoleate [cell envelope] + 1-acylglycerophosphocholine (18:0) [cell envelope]
   Genes: PLB1 [YMR008C]

236. LPC phospholipase B (18:0), cell envelope (No1)
   H2O [cell envelope] + 1-acylglycerophosphocholine (18:0) [cell envelope] + 2.6168e-07 prot_P39105 [cytoplasm] → H+ [cell envelope] + sn-glycero-3-phosphocholine [cell envelope] + stearate [cell envelope]
   Genes: PLB1 [YMR008C]

237. PC phospholipase B (1-18:1, 2-16:1), cell envelope (No1)
   H2O [cell envelope] + phosphatidylcholine (1-18:1, 2-16:1) [cell envelope] + 2.6168e-07 prot_P39105 [cytoplasm] → H+ [cell envelope] + palmitoleate [cell envelope] + 1-acylglycerophosphocholine (18:1) [cell envelope]
   Genes: PLB1 [YMR008C]

238. LPC phospholipase B (18:1), cell envelope (No1)
   H2O [cell envelope] + 1-acylglycerophosphocholine (18:1) [cell envelope] + 2.6168e-07 prot_P39105 [cytoplasm] → H+ [cell envelope] + sn-glycero-3-phosphocholine [cell envelope] + oleate [cell envelope]
   Genes: PLB1 [YMR008C]

239. PC phospholipase B (1-16:0, 2-18:1), cell envelope (No1)
   H2O [cell envelope] + phosphatidylcholine (1-16:0, 2-18:1) [cell envelope] + 2.6168e-07 prot_P39105 [cytoplasm] → H+ [cell envelope] + 1-acylglycerophosphocholine (16:0) [cell envelope] + oleate [cell envelope]
   Genes: PLB1 [YMR008C]

240. PC phospholipase B (1-16:1, 2-18:1), cell envelope (No1)
   H2O [cell envelope] + phosphatidylcholine (1-16:1, 2-18:1) [cell envelope] + 2.6168e-07 prot_P39105 [cytoplasm] → H+ [cell envelope] + 1-acylglycerophosphocholine (16:1) [cell envelope] + oleate [cell envelope]
   Genes: PLB1 [YMR008C]

241. PC phospholipase B (1-18:0, 2-18:1), cell envelope (No1)
   H2O [cell envelope] + phosphatidylcholine (1-18:0, 2-18:1) [cell envelope] + 2.6168e-07 prot_P39105 [cytoplasm] → H+ [cell envelope] + 1-acylglycerophosphocholine (18:0) [cell envelope] + oleate [cell envelope]
   Genes: PLB1 [YMR008C]

242. PC phospholipase B (1-18:1, 2-18:1), cell envelope (No1)
   H2O [cell envelope] + phosphatidylcholine (1-18:1, 2-18:1) [cell envelope] + 2.6168e-07 prot_P39105 [cytoplasm] → H+ [cell envelope] + 1-acylglycerophosphocholine (18:1) [cell envelope] + oleate [cell envelope]
   Genes: PLB1 [YMR008C]

243. PE phospholipase B (1-16:0, 2-16:1), cell envelope (arm)
   H2O + phosphatidylethanolamine (1-16:0, 2-16:1) → pmet_r_3046  (cell envelope)
   Genes: PLB2 [YMR006C] or PLB1 [YMR008C]

244. PE phospholipase B (1-16:0, 2-16:1), cell envelope (No1)
   pmet_r_3046 [cell envelope] + 2.6168e-07 prot_Q03674 [cytoplasm] → H+ [cell envelope] + palmitoleate [cell envelope] + 1-acylglycerophosphoethanolamine (16:0) [cell envelope]
   Genes: PLB2 [YMR006C]

245. LPE phospholipase B (16:0), cell envelope (arm)
   H2O + 1-acylglycerophosphoethanolamine (16:0) → pmet_r_3054  (cell envelope)
   Genes: PLB2 [YMR006C] or PLB1 [YMR008C]

246. LPE phospholipase B (16:0), cell envelope (No1)
   2.6168e-07 prot_Q03674 [cytoplasm] + pmet_r_3054 [cell envelope] → H+ [cell envelope] + palmitate [cell envelope] + sn-glycero-3-phosphoethanolamine [cell envelope]
   Genes: PLB2 [YMR006C]

247. LPE phospholipase B (16:0), cell envelope (No2)
   2.6168e-07 prot_P39105 [cytoplasm] + pmet_r_3054 [cell envelope] → H+ [cell envelope] + palmitate [cell envelope] + sn-glycero-3-phosphoethanolamine [cell envelope]
   Genes: PLB1 [YMR008C]

248. PE phospholipase B (1-16:0, 2-16:1), cell envelope (No2)
   2.6168e-07 prot_P39105 [cytoplasm] + pmet_r_3046 [cell envelope] → H+ [cell envelope] + palmitoleate [cell envelope] + 1-acylglycerophosphoethanolamine (16:0) [cell envelope]
   Genes: PLB1 [YMR008C]

249. PE phospholipase B (1-16:1, 2-16:1), cell envelope (arm)
   H2O + phosphatidylethanolamine (1-16:1, 2-16:1) → pmet_r_3047  (cell envelope)
   Genes: PLB2 [YMR006C] or PLB1 [YMR008C]

250. PE phospholipase B (1-16:1, 2-16:1), cell envelope (No1)
   2.6168e-07 prot_Q03674 [cytoplasm] + pmet_r_3047 [cell envelope] → H+ [cell envelope] + palmitoleate [cell envelope] + 1-acylglycerophosphoethanolamine (16:1) [cell envelope]
   Genes: PLB2 [YMR006C]

251. LPE phospholipase B (16:1), cell envelope (arm)
   H2O + 1-acylglycerophosphoethanolamine (16:1) → pmet_r_3055  (cell envelope)
   Genes: PLB2 [YMR006C] or PLB1 [YMR008C]

252. LPE phospholipase B (16:1), cell envelope (No1)
   2.6168e-07 prot_Q03674 [cytoplasm] + pmet_r_3055 [cell envelope] → H+ [cell envelope] + palmitoleate [cell envelope] + sn-glycero-3-phosphoethanolamine [cell envelope]
   Genes: PLB2 [YMR006C]

253. LPE phospholipase B (16:1), cell envelope (No2)
   2.6168e-07 prot_P39105 [cytoplasm] + pmet_r_3055 [cell envelope] → H+ [cell envelope] + palmitoleate [cell envelope] + sn-glycero-3-phosphoethanolamine [cell envelope]
   Genes: PLB1 [YMR008C]

254. PE phospholipase B (1-16:1, 2-16:1), cell envelope (No2)
   2.6168e-07 prot_P39105 [cytoplasm] + pmet_r_3047 [cell envelope] → H+ [cell envelope] + palmitoleate [cell envelope] + 1-acylglycerophosphoethanolamine (16:1) [cell envelope]
   Genes: PLB1 [YMR008C]

255. PE phospholipase B (1-18:0, 2-16:1), cell envelope (arm)
   H2O + phosphatidylethanolamine (1-18:0, 2-16:1) → pmet_r_3048  (cell envelope)
   Genes: PLB2 [YMR006C] or PLB1 [YMR008C]

256. PE phospholipase B (1-18:0, 2-16:1), cell envelope (No1)
   2.6168e-07 prot_Q03674 [cytoplasm] + pmet_r_3048 [cell envelope] → H+ [cell envelope] + palmitoleate [cell envelope] + 1-acylglycerophosphoethanolamine (18:0) [cell envelope]
   Genes: PLB2 [YMR006C]

257. LPE phospholipase B (18:0), cell envelope (arm)
   H2O + 1-acylglycerophosphoethanolamine (18:0) → pmet_r_3056  (cell envelope)
   Genes: PLB2 [YMR006C] or PLB1 [YMR008C]

258. LPE phospholipase B (18:0), cell envelope (No1)
   2.6168e-07 prot_Q03674 [cytoplasm] + pmet_r_3056 [cell envelope] → H+ [cell envelope] + stearate [cell envelope] + sn-glycero-3-phosphoethanolamine [cell envelope]
   Genes: PLB2 [YMR006C]

259. LPE phospholipase B (18:0), cell envelope (No2)
   2.6168e-07 prot_P39105 [cytoplasm] + pmet_r_3056 [cell envelope] → H+ [cell envelope] + stearate [cell envelope] + sn-glycero-3-phosphoethanolamine [cell envelope]
   Genes: PLB1 [YMR008C]

260. PE phospholipase B (1-18:0, 2-16:1), cell envelope (No2)
   2.6168e-07 prot_P39105 [cytoplasm] + pmet_r_3048 [cell envelope] → H+ [cell envelope] + palmitoleate [cell envelope] + 1-acylglycerophosphoethanolamine (18:0) [cell envelope]
   Genes: PLB1 [YMR008C]

261. PE phospholipase B (1-18:1, 2-16:1), cell envelope (arm)
   H2O + phosphatidylethanolamine (1-18:1, 2-16:1) → pmet_r_3049  (cell envelope)
   Genes: PLB2 [YMR006C] or PLB1 [YMR008C]

262. PE phospholipase B (1-18:1, 2-16:1), cell envelope (No1)
   2.6168e-07 prot_Q03674 [cytoplasm] + pmet_r_3049 [cell envelope] → H+ [cell envelope] + palmitoleate [cell envelope] + 1-acylglycerophosphoethanolamine (18:1) [cell envelope]
   Genes: PLB2 [YMR006C]

263. LPE phospholipase B (18:1), cell envelope (arm)
   H2O + 1-acylglycerophosphoethanolamine (18:1) → pmet_r_3057  (cell envelope)
   Genes: PLB2 [YMR006C] or PLB1 [YMR008C]

264. LPE phospholipase B (18:1), cell envelope (No1)
   2.6168e-07 prot_Q03674 [cytoplasm] + pmet_r_3057 [cell envelope] → H+ [cell envelope] + oleate [cell envelope] + sn-glycero-3-phosphoethanolamine [cell envelope]
   Genes: PLB2 [YMR006C]

265. LPE phospholipase B (18:1), cell envelope (No2)
   2.6168e-07 prot_P39105 [cytoplasm] + pmet_r_3057 [cell envelope] → H+ [cell envelope] + oleate [cell envelope] + sn-glycero-3-phosphoethanolamine [cell envelope]
   Genes: PLB1 [YMR008C]

266. PE phospholipase B (1-18:1, 2-16:1), cell envelope (No2)
   2.6168e-07 prot_P39105 [cytoplasm] + pmet_r_3049 [cell envelope] → H+ [cell envelope] + palmitoleate [cell envelope] + 1-acylglycerophosphoethanolamine (18:1) [cell envelope]
   Genes: PLB1 [YMR008C]

267. PE phospholipase B (1-16:0, 2-18:1), cell envelope (arm)
   H2O + phosphatidylethanolamine (1-16:0, 2-18:1) → pmet_r_3050  (cell envelope)
   Genes: PLB2 [YMR006C] or PLB1 [YMR008C]

268. PE phospholipase B (1-16:0, 2-18:1), cell envelope (No1)
   2.6168e-07 prot_Q03674 [cytoplasm] + pmet_r_3050 [cell envelope] → H+ [cell envelope] + oleate [cell envelope] + 1-acylglycerophosphoethanolamine (16:0) [cell envelope]
   Genes: PLB2 [YMR006C]

269. PE phospholipase B (1-16:0, 2-18:1), cell envelope (No2)
   2.6168e-07 prot_P39105 [cytoplasm] + pmet_r_3050 [cell envelope] → H+ [cell envelope] + oleate [cell envelope] + 1-acylglycerophosphoethanolamine (16:0) [cell envelope]
   Genes: PLB1 [YMR008C]

270. PE phospholipase B (1-16:1, 2-18:1), cell envelope (arm)
   H2O + phosphatidylethanolamine (1-16:1, 2-18:1) → pmet_r_3051  (cell envelope)
   Genes: PLB2 [YMR006C] or PLB1 [YMR008C]

271. PE phospholipase B (1-16:1, 2-18:1), cell envelope (No1)
   2.6168e-07 prot_Q03674 [cytoplasm] + pmet_r_3051 [cell envelope] → H+ [cell envelope] + oleate [cell envelope] + 1-acylglycerophosphoethanolamine (16:1) [cell envelope]
   Genes: PLB2 [YMR006C]

272. PE phospholipase B (1-16:1, 2-18:1), cell envelope (No2)
   2.6168e-07 prot_P39105 [cytoplasm] + pmet_r_3051 [cell envelope] → H+ [cell envelope] + oleate [cell envelope] + 1-acylglycerophosphoethanolamine (16:1) [cell envelope]
   Genes: PLB1 [YMR008C]

273. PE phospholipase B (1-18:0, 2-18:1), cell envelope (arm)
   H2O + phosphatidylethanolamine (1-18:0, 2-18:1) → pmet_r_3052  (cell envelope)
   Genes: PLB2 [YMR006C] or PLB1 [YMR008C]

274. PE phospholipase B (1-18:0, 2-18:1), cell envelope (No1)
   2.6168e-07 prot_Q03674 [cytoplasm] + pmet_r_3052 [cell envelope] → H+ [cell envelope] + oleate [cell envelope] + 1-acylglycerophosphoethanolamine (18:0) [cell envelope]
   Genes: PLB2 [YMR006C]

275. PE phospholipase B (1-18:0, 2-18:1), cell envelope (No2)
   2.6168e-07 prot_P39105 [cytoplasm] + pmet_r_3052 [cell envelope] → H+ [cell envelope] + oleate [cell envelope] + 1-acylglycerophosphoethanolamine (18:0) [cell envelope]
   Genes: PLB1 [YMR008C]

276. PE phospholipase B (1-18:1, 2-18:1), cell envelope (arm)
   H2O + phosphatidylethanolamine (1-18:1, 2-18:1) → pmet_r_3053  (cell envelope)
   Genes: PLB2 [YMR006C] or PLB1 [YMR008C]

277. PE phospholipase B (1-18:1, 2-18:1), cell envelope (No1)
   2.6168e-07 prot_Q03674 [cytoplasm] + pmet_r_3053 [cell envelope] → H+ [cell envelope] + oleate [cell envelope] + 1-acylglycerophosphoethanolamine (18:1) [cell envelope]
   Genes: PLB2 [YMR006C]

278. PE phospholipase B (1-18:1, 2-18:1), cell envelope (No2)
   2.6168e-07 prot_P39105 [cytoplasm] + pmet_r_3053 [cell envelope] → H+ [cell envelope] + oleate [cell envelope] + 1-acylglycerophosphoethanolamine (18:1) [cell envelope]
   Genes: PLB1 [YMR008C]

279. PS phospholipase B (1-16:0, 2-16:1), cell envelope (arm)
   H2O + phosphatidyl-L-serine (1-16:0, 2-16:1) → pmet_r_3058  (cell envelope)
   Genes: PLB2 [YMR006C] or PLB3 [YOL011W]

280. PS phospholipase B (1-16:0, 2-16:1), cell envelope (No1)
   2.6168e-07 prot_Q03674 [cytoplasm] + pmet_r_3058 [cell envelope] → H+ [cell envelope] + palmitoleate [cell envelope] + 1-acylglycerophosphoserine (16:0) [cell envelope]
   Genes: PLB2 [YMR006C]

281. LPS phospholipase B (16:0), cell envelope (arm)
   H2O + 1-acylglycerophosphoserine (16:0) → pmet_r_3066  (cell envelope)
   Genes: PLB2 [YMR006C] or PLB3 [YOL011W]

282. LPS phospholipase B (16:0), cell envelope (No1)
   2.6168e-07 prot_Q03674 [cytoplasm] + pmet_r_3066 [cell envelope] → H+ [cell envelope] + palmitate [cell envelope] + sn-glycero-3-phosphoserine [cell envelope]
   Genes: PLB2 [YMR006C]

283. LPS phospholipase B (16:0), cell envelope (No2)
   2.6168e-07 prot_Q08108 [cytoplasm] + pmet_r_3066 [cell envelope] → H+ [cell envelope] + palmitate [cell envelope] + sn-glycero-3-phosphoserine [cell envelope]
   Genes: PLB3 [YOL011W]

284. PS phospholipase B (1-16:0, 2-16:1), cell envelope (No2)
   pmet_r_3058 [cell envelope] + 2.6168e-07 prot_Q08108 [cytoplasm] → H+ [cell envelope] + palmitoleate [cell envelope] + 1-acylglycerophosphoserine (16:0) [cell envelope]
   Genes: PLB3 [YOL011W]

285. PS phospholipase B (1-16:1, 2-16:1), cell envelope (arm)
   H2O + phosphatidyl-L-serine (1-16:1, 2-16:1) → pmet_r_3059  (cell envelope)
   Genes: PLB2 [YMR006C] or PLB3 [YOL011W]

286. PS phospholipase B (1-16:1, 2-16:1), cell envelope (No1)
   2.6168e-07 prot_Q03674 [cytoplasm] + pmet_r_3059 [cell envelope] → H+ [cell envelope] + palmitoleate [cell envelope] + 1-acylglycerophosphoserine (16:1) [cell envelope]
   Genes: PLB2 [YMR006C]

287. LPS phospholipase B (16:1), cell envelope (arm)
   H2O + 1-acylglycerophosphoserine (16:1) → pmet_r_3067  (cell envelope)
   Genes: PLB2 [YMR006C] or PLB3 [YOL011W]

288. LPS phospholipase B (16:1), cell envelope (No1)
   2.6168e-07 prot_Q03674 [cytoplasm] + pmet_r_3067 [cell envelope] → H+ [cell envelope] + palmitoleate [cell envelope] + sn-glycero-3-phosphoserine [cell envelope]
   Genes: PLB2 [YMR006C]

289. LPS phospholipase B (16:1), cell envelope (No2)
   2.6168e-07 prot_Q08108 [cytoplasm] + pmet_r_3067 [cell envelope] → H+ [cell envelope] + palmitoleate [cell envelope] + sn-glycero-3-phosphoserine [cell envelope]
   Genes: PLB3 [YOL011W]

290. PS phospholipase B (1-16:1, 2-16:1), cell envelope (No2)
   2.6168e-07 prot_Q08108 [cytoplasm] + pmet_r_3059 [cell envelope] → H+ [cell envelope] + palmitoleate [cell envelope] + 1-acylglycerophosphoserine (16:1) [cell envelope]
   Genes: PLB3 [YOL011W]

291. PS phospholipase B (1-18:0, 2-16:1), cell envelope (arm)
   H2O + phosphatidyl-L-serine (1-18:0, 2-16:1) → pmet_r_3060  (cell envelope)
   Genes: PLB2 [YMR006C] or PLB3 [YOL011W]

292. PS phospholipase B (1-18:0, 2-16:1), cell envelope (No1)
   2.6168e-07 prot_Q03674 [cytoplasm] + pmet_r_3060 [cell envelope] → H+ [cell envelope] + palmitoleate [cell envelope] + 1-acylglycerophosphoserine (18:0) [cell envelope]
   Genes: PLB2 [YMR006C]

293. LPS phospholipase B (18:0), cell envelope (arm)
   H2O + 1-acylglycerophosphoserine (18:0) → pmet_r_3068  (cell envelope)
   Genes: PLB2 [YMR006C] or PLB3 [YOL011W]

294. LPS phospholipase B (18:0), cell envelope (No1)
   2.6168e-07 prot_Q03674 [cytoplasm] + pmet_r_3068 [cell envelope] → H+ [cell envelope] + stearate [cell envelope] + sn-glycero-3-phosphoserine [cell envelope]
   Genes: PLB2 [YMR006C]

295. LPS phospholipase B (18:0), cell envelope (No2)
   2.6168e-07 prot_Q08108 [cytoplasm] + pmet_r_3068 [cell envelope] → H+ [cell envelope] + stearate [cell envelope] + sn-glycero-3-phosphoserine [cell envelope]
   Genes: PLB3 [YOL011W]

296. PS phospholipase B (1-18:0, 2-16:1), cell envelope (No2)
   2.6168e-07 prot_Q08108 [cytoplasm] + pmet_r_3060 [cell envelope] → H+ [cell envelope] + palmitoleate [cell envelope] + 1-acylglycerophosphoserine (18:0) [cell envelope]
   Genes: PLB3 [YOL011W]

297. PS phospholipase B (1-18:1, 2-16:1), cell envelope (arm)
   H2O + phosphatidyl-L-serine (1-18:1, 2-16:1) → pmet_r_3061  (cell envelope)
   Genes: PLB2 [YMR006C] or PLB3 [YOL011W]

298. PS phospholipase B (1-18:1, 2-16:1), cell envelope (No1)
   2.6168e-07 prot_Q03674 [cytoplasm] + pmet_r_3061 [cell envelope] → H+ [cell envelope] + palmitoleate [cell envelope] + 1-acylglycerophosphoserine (18:1) [cell envelope]
   Genes: PLB2 [YMR006C]

299. LPS phospholipase B (18:1), cell envelope (arm)
   H2O + 1-acylglycerophosphoserine (18:1) → pmet_r_3069  (cell envelope)
   Genes: PLB2 [YMR006C] or PLB3 [YOL011W]

300. LPS phospholipase B (18:1), cell envelope (No1)
   2.6168e-07 prot_Q03674 [cytoplasm] + pmet_r_3069 [cell envelope] → H+ [cell envelope] + oleate [cell envelope] + sn-glycero-3-phosphoserine [cell envelope]
   Genes: PLB2 [YMR006C]

301. LPS phospholipase B (18:1), cell envelope (No2)
   2.6168e-07 prot_Q08108 [cytoplasm] + pmet_r_3069 [cell envelope] → H+ [cell envelope] + oleate [cell envelope] + sn-glycero-3-phosphoserine [cell envelope]
   Genes: PLB3 [YOL011W]

302. PS phospholipase B (1-18:1, 2-16:1), cell envelope (No2)
   2.6168e-07 prot_Q08108 [cytoplasm] + pmet_r_3061 [cell envelope] → H+ [cell envelope] + palmitoleate [cell envelope] + 1-acylglycerophosphoserine (18:1) [cell envelope]
   Genes: PLB3 [YOL011W]

303. PS phospholipase B (1-16:0, 2-18:1), cell envelope (arm)
   H2O + phosphatidyl-L-serine (1-16:0, 2-18:1) → pmet_r_3062  (cell envelope)
   Genes: PLB2 [YMR006C] or PLB3 [YOL011W]

304. PS phospholipase B (1-16:0, 2-18:1), cell envelope (No1)
   2.6168e-07 prot_Q03674 [cytoplasm] + pmet_r_3062 [cell envelope] → H+ [cell envelope] + oleate [cell envelope] + 1-acylglycerophosphoserine (16:0) [cell envelope]
   Genes: PLB2 [YMR006C]

305. PS phospholipase B (1-16:0, 2-18:1), cell envelope (No2)
   2.6168e-07 prot_Q08108 [cytoplasm] + pmet_r_3062 [cell envelope] → H+ [cell envelope] + oleate [cell envelope] + 1-acylglycerophosphoserine (16:0) [cell envelope]
   Genes: PLB3 [YOL011W]

306. PS phospholipase B (1-16:1, 2-18:1), cell envelope (arm)
   H2O + phosphatidyl-L-serine (1-16:1, 2-18:1) → pmet_r_3063  (cell envelope)
   Genes: PLB2 [YMR006C] or PLB3 [YOL011W]

307. PS phospholipase B (1-16:1, 2-18:1), cell envelope (No1)
   2.6168e-07 prot_Q03674 [cytoplasm] + pmet_r_3063 [cell envelope] → H+ [cell envelope] + oleate [cell envelope] + 1-acylglycerophosphoserine (16:1) [cell envelope]
   Genes: PLB2 [YMR006C]

308. PS phospholipase B (1-16:1, 2-18:1), cell envelope (No2)
   2.6168e-07 prot_Q08108 [cytoplasm] + pmet_r_3063 [cell envelope] → H+ [cell envelope] + oleate [cell envelope] + 1-acylglycerophosphoserine (16:1) [cell envelope]
   Genes: PLB3 [YOL011W]

309. PS phospholipase B (1-18:0, 2-18:1), cell envelope (arm)
   H2O + phosphatidyl-L-serine (1-18:0, 2-18:1) → pmet_r_3064  (cell envelope)
   Genes: PLB2 [YMR006C] or PLB3 [YOL011W]

310. PS phospholipase B (1-18:0, 2-18:1), cell envelope (No1)
   2.6168e-07 prot_Q03674 [cytoplasm] + pmet_r_3064 [cell envelope] → H+ [cell envelope] + oleate [cell envelope] + 1-acylglycerophosphoserine (18:0) [cell envelope]
   Genes: PLB2 [YMR006C]

311. PS phospholipase B (1-18:0, 2-18:1), cell envelope (No2)
   2.6168e-07 prot_Q08108 [cytoplasm] + pmet_r_3064 [cell envelope] → H+ [cell envelope] + oleate [cell envelope] + 1-acylglycerophosphoserine (18:0) [cell envelope]
   Genes: PLB3 [YOL011W]

312. PS phospholipase B (1-18:1, 2-18:1), cell envelope (arm)
   H2O + phosphatidyl-L-serine (1-18:1, 2-18:1) → pmet_r_3065  (cell envelope)
   Genes: PLB2 [YMR006C] or PLB3 [YOL011W]

313. PS phospholipase B (1-18:1, 2-18:1), cell envelope (No1)
   2.6168e-07 prot_Q03674 [cytoplasm] + pmet_r_3065 [cell envelope] → H+ [cell envelope] + oleate [cell envelope] + 1-acylglycerophosphoserine (18:1) [cell envelope]
   Genes: PLB2 [YMR006C]

314. PS phospholipase B (1-18:1, 2-18:1), cell envelope (No2)
   2.6168e-07 prot_Q08108 [cytoplasm] + pmet_r_3065 [cell envelope] → H+ [cell envelope] + oleate [cell envelope] + 1-acylglycerophosphoserine (18:1) [cell envelope]
   Genes: PLB3 [YOL011W]

315. PI phospholipase B (1-16:0, 2-16:1), cell envelope (No1)
   1-phosphatidyl-1D-myo-inositol (1-16:0, 2-16:1) [cell envelope] + H2O [cell envelope] + 2.6168e-07 prot_Q08108 [cytoplasm] → H+ [cell envelope] + palmitoleate [cell envelope] + 1-acylglycerophosphoinositol (16:0) [cell envelope]
   Genes: PLB3 [YOL011W]

316. LPI phospholipase B (16:0), cell envelope (No1)
   H2O [cell envelope] + 1-acylglycerophosphoinositol (16:0) [cell envelope] + 2.6168e-07 prot_Q08108 [cytoplasm] → H+ [cell envelope] + palmitate [cell envelope] + 1-(sn-glycero-3-phospho)-1D-myo-inositol [cell envelope]
   Genes: PLB3 [YOL011W]

317. PI phospholipase B (1-16:1, 2-16:1), cell envelope (No1)
   1-phosphatidyl-1D-myo-inositol (1-16:1, 2-16:1) [cell envelope] + H2O [cell envelope] + 2.6168e-07 prot_Q08108 [cytoplasm] → H+ [cell envelope] + palmitoleate [cell envelope] + 1-acylglycerophosphoinositol (16:1) [cell envelope]
   Genes: PLB3 [YOL011W]

318. LPI phospholipase B (16:1), cell envelope (No1)
   H2O [cell envelope] + 1-acylglycerophosphoinositol (16:1) [cell envelope] + 2.6168e-07 prot_Q08108 [cytoplasm] → H+ [cell envelope] + palmitoleate [cell envelope] + 1-(sn-glycero-3-phospho)-1D-myo-inositol [cell envelope]
   Genes: PLB3 [YOL011W]

319. PI phospholipase B (1-18:0, 2-16:1), cell envelope (No1)
   1-phosphatidyl-1D-myo-inositol (1-18:0, 2-16:1) [cell envelope] + H2O [cell envelope] + 2.6168e-07 prot_Q08108 [cytoplasm] → H+ [cell envelope] + palmitoleate [cell envelope] + 1-acylglycerophosphoinositol (18:0) [cell envelope]
   Genes: PLB3 [YOL011W]

320. LPI phospholipase B (18:0), cell envelope (No1)
   H2O [cell envelope] + 1-acylglycerophosphoinositol (18:0) [cell envelope] + 2.6168e-07 prot_Q08108 [cytoplasm] → H+ [cell envelope] + stearate [cell envelope] + 1-(sn-glycero-3-phospho)-1D-myo-inositol [cell envelope]
   Genes: PLB3 [YOL011W]

321. PI phospholipase B (1-18:1, 2-16:1), cell envelope (No1)
   1-phosphatidyl-1D-myo-inositol (1-18:1, 2-16:1) [cell envelope] + H2O [cell envelope] + 2.6168e-07 prot_Q08108 [cytoplasm] → H+ [cell envelope] + palmitoleate [cell envelope] + 1-acylglycerophosphoinositol (18:1) [cell envelope]
   Genes: PLB3 [YOL011W]

322. LPI phospholipase B (18:1), cell envelope (No1)
   H2O [cell envelope] + 1-acylglycerophosphoinositol (18:1) [cell envelope] + 2.6168e-07 prot_Q08108 [cytoplasm] → H+ [cell envelope] + oleate [cell envelope] + 1-(sn-glycero-3-phospho)-1D-myo-inositol [cell envelope]
   Genes: PLB3 [YOL011W]

323. PI phospholipase B (1-16:0, 2-18:1), cell envelope (No1)
   1-phosphatidyl-1D-myo-inositol (1-16:0, 2-18:1) [cell envelope] + H2O [cell envelope] + 2.6168e-07 prot_Q08108 [cytoplasm] → H+ [cell envelope] + oleate [cell envelope] + 1-acylglycerophosphoinositol (16:0) [cell envelope]
   Genes: PLB3 [YOL011W]

324. PI phospholipase B (1-16:1, 2-18:1), cell envelope (No1)
   1-phosphatidyl-1D-myo-inositol (1-16:1, 2-18:1) [cell envelope] + H2O [cell envelope] + 2.6168e-07 prot_Q08108 [cytoplasm] → H+ [cell envelope] + oleate [cell envelope] + 1-acylglycerophosphoinositol (16:1) [cell envelope]
   Genes: PLB3 [YOL011W]

325. PI phospholipase B (1-18:0, 2-18:1), cell envelope (No1)
   1-phosphatidyl-1D-myo-inositol (1-18:0, 2-18:1) [cell envelope] + H2O [cell envelope] + 2.6168e-07 prot_Q08108 [cytoplasm] → H+ [cell envelope] + oleate [cell envelope] + 1-acylglycerophosphoinositol (18:0) [cell envelope]
   Genes: PLB3 [YOL011W]

326. PI phospholipase B (1-18:1, 2-18:1), cell envelope (No1)
   1-phosphatidyl-1D-myo-inositol (1-18:1, 2-18:1) [cell envelope] + H2O [cell envelope] + 2.6168e-07 prot_Q08108 [cytoplasm] → H+ [cell envelope] + oleate [cell envelope] + 1-acylglycerophosphoinositol (18:1) [cell envelope]
   Genes: PLB3 [YOL011W]

327. PC phospholipase D (1-16:0, 2-16:1), cell envelope (No1)
   phosphatidylcholine (1-16:0, 2-16:1) [cell envelope] + H2O [cell envelope] + 0.00029869 prot_P36126 [cytoplasm] → choline [cell envelope] + H+ [cell envelope] + phosphatidate (1-16:0, 2-16:1) [cell envelope]
   Genes: SPO14 [YKR031C]

328. PC phospholipase D (1-16:1, 2-16:1), cell envelope (No1)
   H2O [cell envelope] + phosphatidylcholine (1-16:1, 2-16:1) [cell envelope] + 0.00029869 prot_P36126 [cytoplasm] → choline [cell envelope] + H+ [cell envelope] + phosphatidate (1-16:1, 2-16:1) [cell envelope]
   Genes: SPO14 [YKR031C]

329. PC phospholipase D (1-18:0, 2-16:1), cell envelope (No1)
   H2O [cell envelope] + phosphatidylcholine (1-18:0, 2-16:1) [cell envelope] + 0.00029869 prot_P36126 [cytoplasm] → choline [cell envelope] + H+ [cell envelope] + phosphatidate (1-18:0, 2-16:1) [cell envelope]
   Genes: SPO14 [YKR031C]

330. PC phospholipase D (1-18:1, 2-16:1), cell envelope (No1)
   H2O [cell envelope] + phosphatidylcholine (1-18:1, 2-16:1) [cell envelope] + 0.00029869 prot_P36126 [cytoplasm] → choline [cell envelope] + H+ [cell envelope] + phosphatidate (1-18:1, 2-16:1) [cell envelope]
   Genes: SPO14 [YKR031C]

331. PC phospholipase D (1-16:0, 2-18:1), cell envelope (No1)
   H2O [cell envelope] + phosphatidylcholine (1-16:0, 2-18:1) [cell envelope] + 0.00029869 prot_P36126 [cytoplasm] → choline [cell envelope] + H+ [cell envelope] + phosphatidate (1-16:0, 2-18:1) [cell envelope]
   Genes: SPO14 [YKR031C]

332. PC phospholipase D (1-16:1, 2-18:1), cell envelope (No1)
   H2O [cell envelope] + phosphatidylcholine (1-16:1, 2-18:1) [cell envelope] + 0.00029869 prot_P36126 [cytoplasm] → choline [cell envelope] + H+ [cell envelope] + phosphatidate (1-16:1, 2-18:1) [cell envelope]
   Genes: SPO14 [YKR031C]

333. PC phospholipase D (1-18:0, 2-18:1), cell envelope (No1)
   H2O [cell envelope] + phosphatidylcholine (1-18:0, 2-18:1) [cell envelope] + 0.00029869 prot_P36126 [cytoplasm] → choline [cell envelope] + H+ [cell envelope] + phosphatidate (1-18:0, 2-18:1) [cell envelope]
   Genes: SPO14 [YKR031C]

334. PC phospholipase D (1-18:1, 2-18:1), cell envelope (No1)
   H2O [cell envelope] + phosphatidylcholine (1-18:1, 2-18:1) [cell envelope] + 0.00029869 prot_P36126 [cytoplasm] → choline [cell envelope] + H+ [cell envelope] + phosphatidate (1-18:1, 2-18:1) [cell envelope]
   Genes: SPO14 [YKR031C]

335. DGPP phosphatase (1-16:0, 2-16:1), vacuolar membrane (No1)
   H2O [vacuolar membrane] + 1,2-diacylglycerol 3-diphosphate (1-16:0, 2-16:1) [vacuolar membrane] + 2.8735e-06 prot_Q05521 [cytoplasm] → phosphatidate (1-16:0, 2-16:1) [vacuolar membrane] + phosphate [vacuolar membrane] + H+ [vacuolar membrane]
   Genes: DPP1 [YDR284C]

336. PA phosphatase (1-16:0, 2-16:1), vacuolar membrane (No1)
   phosphatidate (1-16:0, 2-16:1) [vacuolar membrane] + H2O [vacuolar membrane] + 2.8735e-06 prot_Q05521 [cytoplasm] → phosphate [vacuolar membrane] + diglyceride (1-16:0, 2-16:1) [vacuolar membrane]
   Genes: DPP1 [YDR284C]

337. DGPP phosphatase (1-16:1, 2-16:1), vacuolar membrane (No1)
   H2O [vacuolar membrane] + 1,2-diacylglycerol 3-diphosphate (1-16:1, 2-16:1) [vacuolar membrane] + 2.8735e-06 prot_Q05521 [cytoplasm] → phosphate [vacuolar membrane] + phosphatidate (1-16:1, 2-16:1) [vacuolar membrane] + H+ [vacuolar membrane]
   Genes: DPP1 [YDR284C]

338. PA phosphatase (1-16:1, 2-16:1), vacuolar membrane (No1)
   H2O [vacuolar membrane] + phosphatidate (1-16:1, 2-16:1) [vacuolar membrane] + 2.8735e-06 prot_Q05521 [cytoplasm] → phosphate [vacuolar membrane] + diglyceride (1-16:1, 2-16:1) [vacuolar membrane]
   Genes: DPP1 [YDR284C]

339. DGPP phosphatase (1-18:0, 2-16:1), vacuolar membrane (No1)
   H2O [vacuolar membrane] + 1,2-diacylglycerol 3-diphosphate (1-18:0, 2-16:1) [vacuolar membrane] + 2.8735e-06 prot_Q05521 [cytoplasm] → phosphate [vacuolar membrane] + phosphatidate (1-18:0, 2-16:1) [vacuolar membrane] + H+ [vacuolar membrane]
   Genes: DPP1 [YDR284C]

340. PA phosphatase (1-18:0, 2-16:1), vacuolar membrane (No1)
   H2O [vacuolar membrane] + phosphatidate (1-18:0, 2-16:1) [vacuolar membrane] + 2.8735e-06 prot_Q05521 [cytoplasm] → phosphate [vacuolar membrane] + diglyceride (1-18:0, 2-16:1) [vacuolar membrane]
   Genes: DPP1 [YDR284C]

341. DGPP phosphatase (1-18:1, 2-16:1), vacuolar membrane (No1)
   H2O [vacuolar membrane] + 1,2-diacylglycerol 3-diphosphate (1-18:1, 2-16:1) [vacuolar membrane] + 2.8735e-06 prot_Q05521 [cytoplasm] → phosphate [vacuolar membrane] + phosphatidate (1-18:1, 2-16:1) [vacuolar membrane] + H+ [vacuolar membrane]
   Genes: DPP1 [YDR284C]

342. PA phosphatase (1-18:1, 2-16:1), vacuolar membrane (No1)
   H2O [vacuolar membrane] + phosphatidate (1-18:1, 2-16:1) [vacuolar membrane] + 2.8735e-06 prot_Q05521 [cytoplasm] → phosphate [vacuolar membrane] + diglyceride (1-18:1, 2-16:1) [vacuolar membrane]
   Genes: DPP1 [YDR284C]

343. DGPP phosphatase (1-16:0, 2-18:1), vacuolar membrane (No1)
   H2O [vacuolar membrane] + 1,2-diacylglycerol 3-diphosphate (1-16:0, 2-18:1) [vacuolar membrane] + 2.8735e-06 prot_Q05521 [cytoplasm] → phosphate [vacuolar membrane] + phosphatidate (1-16:0, 2-18:1) [vacuolar membrane] + H+ [vacuolar membrane]
   Genes: DPP1 [YDR284C]

344. PA phosphatase (1-16:0, 2-18:1), vacuolar membrane (No1)
   H2O [vacuolar membrane] + phosphatidate (1-16:0, 2-18:1) [vacuolar membrane] + 2.8735e-06 prot_Q05521 [cytoplasm] → phosphate [vacuolar membrane] + diglyceride (1-16:0, 2-18:1) [vacuolar membrane]
   Genes: DPP1 [YDR284C]

345. DGPP phosphatase (1-16:1, 2-18:1), vacuolar membrane (No1)
   H2O [vacuolar membrane] + 1,2-diacylglycerol 3-diphosphate (1-16:1, 2-18:1) [vacuolar membrane] + 2.8735e-06 prot_Q05521 [cytoplasm] → phosphate [vacuolar membrane] + phosphatidate (1-16:1, 2-18:1) [vacuolar membrane] + H+ [vacuolar membrane]
   Genes: DPP1 [YDR284C]

346. PA phosphatase (1-16:1, 2-18:1), vacuolar membrane (No1)
   H2O [vacuolar membrane] + phosphatidate (1-16:1, 2-18:1) [vacuolar membrane] + 2.8735e-06 prot_Q05521 [cytoplasm] → phosphate [vacuolar membrane] + diglyceride (1-16:1, 2-18:1) [vacuolar membrane]
   Genes: DPP1 [YDR284C]

347. DGPP phosphatase (1-18:0, 2-18:1), vacuolar membrane (No1)
   H2O [vacuolar membrane] + 1,2-diacylglycerol 3-diphosphate (1-18:0, 2-18:1) [vacuolar membrane] + 2.8735e-06 prot_Q05521 [cytoplasm] → phosphate [vacuolar membrane] + phosphatidate (1-18:0, 2-18:1) [vacuolar membrane] + H+ [vacuolar membrane]
   Genes: DPP1 [YDR284C]

348. PA phosphatase (1-18:0, 2-18:1), vacuolar membrane (No1)
   H2O [vacuolar membrane] + phosphatidate (1-18:0, 2-18:1) [vacuolar membrane] + 2.8735e-06 prot_Q05521 [cytoplasm] → phosphate [vacuolar membrane] + diglyceride (1-18:0, 2-18:1) [vacuolar membrane]
   Genes: DPP1 [YDR284C]

349. DGPP phosphatase (1-18:1, 2-18:1), vacuolar membrane (No1)
   H2O [vacuolar membrane] + 1,2-diacylglycerol 3-diphosphate (1-18:1, 2-18:1) [vacuolar membrane] + 2.8735e-06 prot_Q05521 [cytoplasm] → phosphate [vacuolar membrane] + phosphatidate (1-18:1, 2-18:1) [vacuolar membrane] + H+ [vacuolar membrane]
   Genes: DPP1 [YDR284C]

350. PA phosphatase (1-18:1, 2-18:1), vacuolar membrane (No1)
   H2O [vacuolar membrane] + phosphatidate (1-18:1, 2-18:1) [vacuolar membrane] + 2.8735e-06 prot_Q05521 [cytoplasm] → phosphate [vacuolar membrane] + diglyceride (1-18:1, 2-18:1) [vacuolar membrane]
   Genes: DPP1 [YDR284C]

351. lysoPA phosphatase (16:0), vacuolar membrane (No1)
   H2O [vacuolar membrane] + 1-acyl-sn-glycerol 3-phosphate (16:0) [vacuolar membrane] + 2.8735e-06 prot_Q05521 [cytoplasm] → phosphate [vacuolar membrane] + 1-monoglyceride (16:0) [vacuolar membrane]
   Genes: DPP1 [YDR284C]

352. lysoPA phosphatase (16:1), vacuolar membrane (No1)
   H2O [vacuolar membrane] + 1-acyl-sn-glycerol 3-phosphate (16:1) [vacuolar membrane] + 2.8735e-06 prot_Q05521 [cytoplasm] → phosphate [vacuolar membrane] + 1-monoglyceride (16:1) [vacuolar membrane]
   Genes: DPP1 [YDR284C]

353. lysoPA phosphatase (18:0), vacuolar membrane (No1)
   H2O [vacuolar membrane] + 1-acyl-sn-glycerol 3-phosphate (18:0) [vacuolar membrane] + 2.8735e-06 prot_Q05521 [cytoplasm] → phosphate [vacuolar membrane] + 1-monoglyceride (18:0) [vacuolar membrane]
   Genes: DPP1 [YDR284C]

354. lysoPA phosphatase (18:1), vacuolar membrane (No1)
   H2O [vacuolar membrane] + 1-acyl-sn-glycerol 3-phosphate (18:1) [vacuolar membrane] + 2.8735e-06 prot_Q05521 [cytoplasm] → phosphate [vacuolar membrane] + 1-monoglyceride (18:1) [vacuolar membrane]
   Genes: DPP1 [YDR284C]

355. TAG lipase (1-16:0, 2-16:1, 3-16:0), lipid particle (arm)
   triglyceride (1-16:0, 2-16:1, 3-16:0) + H2O → pmet_r_3264  (lipid particle)
   Genes: LDH1 [YBR204C] or TGL4 [YKR089C] or TGL3 [YMR313C] or TGL5 [YOR081C] or ATG15 [YCR068W]

356. TAG lipase (1-16:0, 2-16:1, 3-16:0), lipid particle (No1)
   pmet_r_3264 [lipid particle] + 2.2584e-05 prot_P38139 [cytoplasm] → H+ [lipid particle] + palmitate [lipid particle] + diglyceride (1-16:0, 2-16:1) [lipid particle]
   Genes: LDH1 [YBR204C]

357. TAG lipase (1-16:0, 2-16:1, 3-16:0), lipid particle (No2)
   2.2584e-05 prot_P36165 [cytoplasm] + pmet_r_3264 [lipid particle] → H+ [lipid particle] + palmitate [lipid particle] + diglyceride (1-16:0, 2-16:1) [lipid particle]
   Genes: TGL4 [YKR089C]

358. TAG lipase (1-16:0, 2-16:1, 3-16:0), lipid particle (No3)
   pmet_r_3264 [lipid particle] + 2.2584e-05 prot_P40308 [cytoplasm] → H+ [lipid particle] + palmitate [lipid particle] + diglyceride (1-16:0, 2-16:1) [lipid particle]
   Genes: TGL3 [YMR313C]

359. TAG lipase (1-16:0, 2-16:1, 3-16:0), lipid particle (No4)
   2.2584e-05 prot_Q12043 [cytoplasm] + pmet_r_3264 [lipid particle] → H+ [lipid particle] + palmitate [lipid particle] + diglyceride (1-16:0, 2-16:1) [lipid particle]
   Genes: TGL5 [YOR081C]

360. TAG lipase (1-16:0, 2-16:1, 3-16:0), lipid particle (No5)
   pmet_r_3264 [lipid particle] + 2.2584e-05 prot_P25641 [cytoplasm] → H+ [lipid particle] + palmitate [lipid particle] + diglyceride (1-16:0, 2-16:1) [lipid particle]
   Genes: ATG15 [YCR068W]

361. TAG lipase (1-16:0, 2-16:1, 3-16:1), lipid particle (arm)
   triglyceride (1-16:0, 2-16:1, 3-16:1) + H2O → pmet_r_3265  (lipid particle)
   Genes: LDH1 [YBR204C] or TGL4 [YKR089C] or TGL3 [YMR313C] or TGL5 [YOR081C]